One subsystem of Frondihabitans sp. Leaf304 (dtriadis/ModelSEEDpy), a genome-scale metabolic model of Frondihabitans sp. Leaf304: 38 reactions and 29 genes.
The model file names no subsystems; reactions are grouped by the subsystem or pathway that their identifiers have in BiGG, VMH, KEGG or MetaCyc, so a group may be only a fragment of its pathway.

- ATP + CMP + H+ <=> ADP + CDP in the cytosol. ATP:CMP phosphotransferase (EC 2.7.4.14, 2.7.4.25), encoded by ASF54_RS00070.
- CDP + trdrd => H2O + dCDP + trdox in the cytosol. 2'-Deoxycytidine diphosphate:oxidized-thioredoxin 2'-oxidoreductase (EC 1.17.4.1), encoded by (ASF54_RS12645 and ASF54_RS12640) or ASF54_RS12650.
- ATP + dCDP <=> ADP + dCTP in the cytosol. ATP:dCDP phosphotransferase (EC 2.7.4.6), encoded by ASF54_RS10980.
- 2 H2O + dCTP => PPi + NH3 + H+ + dUMP in the cytosol. dCTP aminohydrolase (dUMP-forming) (EC 3.5.4.30), encoded by ASF54_RS09405.
- ATP + H+ + dUMP <=> ADP + dUDP in the cytosol. ATP:dUMP phosphotransferase (EC 2.7.4.4, 2.7.4.9), encoded by ASF54_RS05255.
- ATP + dUDP <=> ADP + dUTP in the cytosol. ATP:dUDP phosphotransferase (EC 2.7.4.6), encoded by ASF54_RS10980.
- H2O + dUTP => PPi + 2 H+ + dUMP in the cytosol. dUTP nucleotidohydrolase (EC 3.6.1.19, 3.6.1.23), encoded by ASF54_RS01830.
- NADPH + H+ + 5-10-Methylenetetrahydrofolate + dUMP <=> NADP + Tetrahydrofolate + dTMP in the cytosol. RXN-8850 (EC 2.1.1.148), encoded by ASF54_RS10535.
- ATP + H+ + dTMP <=> ADP + dTDP in the cytosol. ATP:dTMP phosphotransferase (EC 2.7.4.12, 2.7.4.13, 2.7.4.9), encoded by ASF54_RS05255.
- ATP + dTDP <=> ADP + TTP in the cytosol. ATP:dTDP phosphotransferase (EC 2.7.4.6), encoded by ASF54_RS10980.
- ATP + H+ + dCMP <=> ADP + dCDP in the cytosol. ATP:dCMP phosphotransferase (EC 2.7.4.14, 2.7.4.25), encoded by ASF54_RS00070.
- NADPH + H+ + trdox <=> NADP + trdrd in the cytosol. NADPH:oxidized-thioredoxin oxidoreductase (EC 1.6.4.5, 1.8.1.9), encoded by ASF54_RS00180 or ASF54_RS04410 or ASF54_RS13380 or ASF54_RS13660.
- UDP + trdrd => H2O + dUDP + trdox in the cytosol. 2'-Deoxyuridine 5'-diphosphate:oxidized-thioredoxin 2'-oxidoreductase (EC 1.17.4.1), encoded by (ASF54_RS12645 and ASF54_RS12640) or ASF54_RS12650.
- ATP + CDP <=> ADP + CTP in the cytosol. ATP:CDP phosphotransferase (EC 2.7.4.6), encoded by ASF54_RS10980.
- H2O + CTP => PPi + CMP + 2 H+ in the cytosol. CTP diphosphohydrolase (diphosphate-forming) (EC 3.6.1.-, 3.6.1.65, 3.6.1.8), encoded by ASF54_RS12205.
- ATP + 2'-Deoxy-5-hydroxymethylcytidine-5'-diphosphate => ADP + 2'-Deoxy-5-hydroxymethylcytidine-5'-triphosphate in the cytosol. ATP:2'-deoxy-5-hydroxymethylcytidine-5'-diphosphate phosphotransferase (EC 2.7.4.6), encoded by ASF54_RS10980.
- PRPP + Orotate => PPi + H+ + Orotidylic acid in the cytosol. Orotidine-5'-phosphate:diphosphate phospho-alpha-D-ribosyl-transferase (EC 2.4.2.10), encoded by ASF54_RS09105.
- H+ + Orotidylic acid => CO2 + UMP in the cytosol. orotidine-5'-phosphate carboxy-lyase (UMP-forming) (EC 4.1.1.23), encoded by ASF54_RS01460.
- ATP + H+ + UMP <=> ADP + UDP in the cytosol. ATP:UMP phosphotransferase (EC 2.7.4.14, 2.7.4.22, 2.7.4.4), encoded by ASF54_RS03230.
- H2O + S-Dihydroorotate <=> H+ + N-Carbamoyl-L-aspartate in the cytosol. (S)-Dihydroorotate amidohydrolase (EC 3.5.2.3), encoded by ASF54_RS01480.
- Phosphate + Thymidine <=> Thymine + deoxyribose-1-phosphate in the cytosol. thymidine:phosphate deoxy-alpha-D-ribosyltransferase (EC 2.4.2.2, 2.4.2.4), encoded by ASF54_RS05045.
- Phosphate + Deoxyuridine <=> Uracil + deoxyribose-1-phosphate in the cytosol. deoxyuridine:orthophosphate 2-deoxy-D-ribosyltransferase (EC 2.4.2.1, 2.4.2.23, 2.4.2.3), encoded by ASF54_RS05020 or ASF54_RS05045.
- Uracil + PRPP => PPi + H+ + UMP in the cytosol. UMP:diphosphate phospho-alpha-D-ribosyltransferase (EC 2.4.2.9), encoded by ASF54_RS05795 and ASF54_RS01490.
- Phosphate + Uridine <=> Uracil + Ribose 1-phosphate in the cytosol. Uridine:phosphate alpha-D-ribosyltransferase (EC 2.4.2.2, 2.4.2.3), encoded by ASF54_RS05045.
- Phosphate + Cytidine <=> Cytosine + Ribose 1-phosphate in the cytosol. Cytidine:orthophosphate alpha-D-ribosyltransferase (EC 2.4.2.2), encoded by ASF54_RS05045.
- H2O + H+ + Cytosine => NH3 + Uracil in the cytosol. Cytosine aminohydrolase (EC 3.5.4.1), encoded by ASF54_RS10195.
- H2O + H+ + 5-Methylcytosine => NH3 + Thymine in the cytosol. 5-Methylcytosine aminohydrolase (EC 3.5.4.1), encoded by ASF54_RS10195.
- H2O + 2 ATP + L-Glutamine + H2CO3 => 2 ADP + Phosphate + L-Glutamate + 2 H+ + Carbamoylphosphate in the cytosol. hydrogen-carbonate:L-glutamine amido-ligase (ADP-forming, carbamate-phosphorylating) (EC 6.3.5.5), encoded by ASF54_RS01465 and ASF54_RS01470.
- L-Aspartate + Carbamoylphosphate => Phosphate + H+ + N-Carbamoyl-L-aspartate in the cytosol. Carbamoyl-phosphate:L-aspartate carbamoyltransferase (EC 2.1.3.2), encoded by ASF54_RS01485.
- ATP + Thymidine => ADP + H+ + dTMP in the cytosol. ATP:thymidine 5'-phosphotransferase (EC 2.7.1.21), encoded by ASF54_RS05325.
- H2O + H+ + Deoxycytidine => NH3 + Deoxyuridine in the cytosol. Deoxycytidine aminohydrolase (EC 3.5.4.14, 3.5.4.5), encoded by ASF54_RS05050.
- ATP + Deoxyuridine => ADP + H+ + dUMP in the cytosol. ATP:deoxyuridine 5'-phosphotransferase (EC 2.7.1.21), encoded by ASF54_RS05325.
- H2O + H+ + Cytidine => NH3 + Uridine in the cytosol. Cytidine aminohydrolase (EC 3.5.4.5), encoded by ASF54_RS05050.
- ATP + UDP <=> ADP + UTP in the cytosol. ATP:UDP phosphotransferase (EC 2.7.4.6), encoded by ASF54_RS10980.
- H2O + UTP => PPi + 2 H+ + UMP in the cytosol. Uridine triphosphate pyrophosphohydrolase (EC 3.6.1.19, 3.6.1.8), encoded by ASF54_RS12205.
- H2O + ATP + L-Glutamine + UTP => ADP + Phosphate + L-Glutamate + CTP + 2 H+ in the cytosol. UTP:L-glutamine amido-ligase (ADP-forming) (EC 6.3.4.2), encoded by ASF54_RS00030.
- ATP + NH3 + UTP => ADP + Phosphate + CTP + 2 H+ in the cytosol. UTP:ammonia ligase(ADP-forming) (EC 6.3.4.2), encoded by ASF54_RS00030.
- H2O + Cytidine => D-Ribose + Cytosine in the cytosol. Cytidine ribohydrolase (EC 3.2.2.3, 3.2.2.8), no gene assigned.

Subsystem: Pyrimidine metabolism